Reactions with no subsystem in Butyricicoccus sp. N54.MGS-46 (part 2 of 2)
Subsystem of 1828556.0 (lanl/friendlyNets), a genome-scale metabolic model of Butyricicoccus sp. N54.MGS-46. It holds 224 reactions and 167 genes.

- 1,2-Dianteisopentadecanoyl-sn-glycerol + ATP <-> ADP + 1,2-dianteisopentadecanoyl-sn-glycerol 3-phosphate in the cytosol. anteisopentadecanoyl-Diacylglycerol kinase (EC 2.7.1.107), encoded by WP_118285623.1.
- L-Lactate + Ubiquinone-8 -> Ubiquinol-8 + Pyruvate in the cytosol. lactate oxidation (EC 1.1.2.3), encoded by WP_270477831.1 or WP_118480583.1.
- UTP + Pyruvate -> UDP + Phosphoenolpyruvate + H+ in the cytosol. UTP:pyruvate 2-O-phosphotransferase (EC 2.7.1.40), encoded by WP_158575209.1 or WP_110436058.1.
- Reducedferredoxin + CO2 + Acetyl-CoA + H+ <-> Oxidizedferredoxin + CoA + Pyruvate in the cytosol. pyruvate ferredoxin oxidoreductase (EC 1.2.7.1), encoded by WP_118360709.1.
- Pyruvate + CTP -> Phosphoenolpyruvate + H+ + CDP in the cytosol. CTP:pyruvate 2-O-phosphotransferase (EC 2.7.1.40), encoded by WP_158575209.1 or WP_110436058.1.
- H2O + ATP + CO2 + Pyruvate -> ADP + Phosphate + Oxaloacetate + 2 H+ in the cytosol. pyruvate carboxylase, no gene assigned.
- 1,2-Diisopentadecanoyl-sn-glycerol + ATP <-> 1,2-diisopentadecanoyl-sn-glycerol 3-phosphate + ADP in the cytosol. isopentadecanoyl-Diacylglycerol kinase (EC 2.7.1.107), encoded by WP_118285623.1.
- CTP + 1,2-diisopentadecanoyl-sn-glycerol 3-phosphate -> PPi + H+ + CDP-1,2-diisopentadecanoylglycerol in the cytosol. isopentadecanoyl-phosphatidate cytidylyltransferase (EC 2.7.7.41), encoded by WP_117491075.1.
- Anteisopentadecanoyllipoteichoic acid (n=24), linked, unsubstituted + 24 UDP-N-acetylglucosamine <-> Anteisopentadecanoyllipoteichoic acid (n=24), linked, N-acetyl-D-glucosamine + 24 UDP in the cytosol. anteisopentadecanoyl-lipoteichoic acid synthesis (n=24), linked, N-acetylglucosamine substituted (EC 2.7.8.-), encoded by WP_117491700.1.
- strcoa + 1-octadecanoyl-sn-glycerol 3-phosphate + H+ -> 1,2-dioctadecanoyl-sn-glycerol 3-phosphate + CoA in the cytosol. stearoyl-1-acylglycerol-3-phosphate O-acyltransferase (EC 2.3.1.51), encoded by WP_118481268.1.
- CTP + 1,2-dioctadecanoyl-sn-glycerol 3-phosphate -> CDP-1,2-dioctadecanoylglycerol + PPi + H+ in the cytosol. CDP-diacylglycerol synthetase (n-C18:0) (EC 2.7.7.41), encoded by WP_117491075.1.
- L-Serine + CDP-1,2-dioctadecanoylglycerol -> CMP + 2 H+ + phosphatidylserine dioctadecanoyl in the cytosol. Phosphatidylserine syntase (n-C18:0) (EC 2.7.8.8), no gene assigned.
- phosphatidylserine dioctadecanoyl + 2 H+ -> CO2 + phosphatidylethanolamine dioctadecanoyl in the cytosol. Phosphatidylserine decarboxylase (n-C18:0) (EC 4.1.1.65), no gene assigned.
- 1,2-Diacyl-sn-glycerol dioctadec-11-enoyl + ATP <-> 1,2-dioctadec-11-enoyl-sn-glycerol 3-phosphate + ADP in the cytosol. diacylglycerol kinase (n-C18:1) (EC 2.7.1.107), encoded by WP_118285623.1.
- CTP + 1,2-dioctadec-11-enoyl-sn-glycerol 3-phosphate -> PPi + H+ + CDP-1,2-dioctadec-11-enoylglycerol in the cytosol. CDP-diacylglycerol synthetase (n-C18:1) (EC 2.7.7.41), encoded by WP_117491075.1.
- 1,2-Diacyl-sn-glycerol dihexadecanoyl + ATP -> 1,2-dihexadecanoyl-sn-glycerol 3-phosphate + ADP in the cytosol. diacylglycerol kinase (n-C16:0) (EC 2.7.1.107), encoded by WP_118285623.1.
- Undecaprenyl-diphospho-N-acetylmuramoyl-(N-acetylglucosamine)-L-alanyl-D-glutamyl-L-lysyl-D-alanyl-D-alanine + ATP + NH3 -> Undecaprenyl-diphospho-N-acetylmuramoyl-(N-acetylglucosamine)-L-alanyl-D-glutaminyl-L-lysyl-D-alanyl-D-alanine + ADP + Phosphate + H+ in the cytosol. Undecaprenyl-diphospho-N-acetylmuramoyl-(N-acetylglucosamine)- (EC 6.3.1.2), encoded by WP_118478894.1.
- dATP + H+ + GMP <-> dADP + GDP in the cytosol. guanylate kinase (GMP:dATP), encoded by WP_118360829.1.
- 6-methyl-3-hydroxy-octanoyl-ACP <-> 6-methyl-trans-oct-2-enoyl-ACP + H2O in the cytosol. 6-methyl-3-hydroxy-octanoyl-ACP hydro-lyase (EC 4.2.1.0), encoded by WP_199667351.1.
- -> RNA transcription in the cytosol. RNA transcription, encoded by (WP_270478385.1 or WP_118480496.1) and WP_110435756.1 and WP_119189992.1 and WP_110436306.1 and WP_110435385.1 and (WP_270478385.1 or WP_118480496.1) and WP_110435381.1.
- two linked disacharide pentapeptide and tetrapeptide murein units (uncrosslinked, middle of chain) + H2O <-> D-Alanine + two linked disacharide tetrapeptide murein units (uncrosslinked, middle of chain) in the cytosol. murein D,D-carboxypeptidase (murein5p4p) (periplasm) (EC 3.4.16.4), encoded by WP_118479154.1 or WP_270478155.1 or WP_147356921.1 or WP_270478589.1 or WP_118478906.1.
- two disacharide linked murein units, pentapeptide crosslinked tetrapeptide (A2pm->D-ala) (middle of chain) + H2O <-> D-Alanine + two disacharide linked murein units, tetrapeptide corsslinked tetrapeptide (A2pm->D-ala) (middle of chain) in the cytosol. murein D,D-carboxypeptidase (murein5px4p) (periplasm) (EC 3.4.16.4), encoded by WP_118479154.1 or WP_270478155.1 or WP_147356921.1 or WP_270478589.1 or WP_118478906.1.
- 45 ATP + 45 D-Alanine + Prenol-45n teichoic acid -> Prenol-45n teichoic acid-alanine substituted + 45 PPi + 45 AMP + 90 H+ in the cytosol. D-alanine-poly(phosphoribitol) ligase (EC 6.1.1.13), no gene assigned.
- 24 ATP + 24 D-Alanine + Stearoyllipoteichoic acid (n=24), linked, unsubstituted -> 24 PPi + 24 AMP + 48 H+ + Stearoyllipoteichoic acid (n=24), linked, D-alanine substituted in the cytosol. stearoyl-lipoteichoic acid synthesis (n=24), unlinked, D-alanine substituted, no gene assigned.
- two disacharide linked murein units, tetrapeptide corsslinked tetrapeptide (A2pm->D-ala) (middle of chain) + H2O <-> two linked disacharide tetrapeptide murein units (uncrosslinked, middle of chain) in the cytosol. murein D,D-endopeptidase (murein4px4p) (periplasm), encoded by WP_118479154.1 or WP_270478155.1 or WP_147356921.1 or WP_270478589.1 or WP_118478906.1.
- (R)-3-hydroxy-cis-vacc-11-enoyl-[acyl-carrier protein] <-> trans-3-cis-11-vacceoyl-[acyl-carrier protein] + H2O in the cytosol. 3-hydroxyacyl-[acyl-carrier-protein] dehydratase (n-C18:1) (EC 4.2.1.61), encoded by WP_199667351.1.
- Ala-Leu + H2O -> L-Alanine + L-Leucine in the cytosol. aminopeptidase (EC 3.4.13.18), encoded by WP_118478048.1 or WP_270441268.1.
- fa12 + ATP + CoA -> fa12coa + PPi + AMP in the cytosol. FACOAL170(anteiso) (EC 6.2.1.3), encoded by WP_270477556.1 or WP_199667359.1.
- 1-anteisoheptadecanoyl-sn-glycerol 3-phosphate + fa12coa -> CoA + H+ + 1,2-dianteisoheptadecanoyl-sn-glycerol 3-phosphate in the cytosol. anteisoheptadecanoyl-1-acylglycerol-3-phosphate O-acyltransferase (EC 2.3.1.51), encoded by WP_118481268.1.
- -> Protein biosynthesis in the cytosol. Protein biosynthesis, encoded by WP_118478872.1 or WP_118481005.1 or (WP_118285088.1 and WP_118753399.1 and WP_117752003.1 and WP_110435641.1 and WP_118564226.1 and WP_110435457.1 and WP_118478294.1 and WP_110436006.1 and WP_110435393.1 and WP_110435394.1 and WP_110436512.1 and WP_031472056.1 and WP_110435201.1 and WP_110436155.1 and WP_270478648.1 and WP_031472203.1 and WP_110437409.1 and (WP_270478294.1 or WP_118478599.1) and WP_110435206.1 and WP_110436149.1 and WP_054327617.1 and WP_110435209.1 and WP_054326972.1 and WP_118481272.1 and WP_116704844.1 and WP_117491440.1 and WP_270478729.1 and WP_118480194.1 and WP_118361060.1 and WP_116704662.1 and WP_110436651.1 and WP_110435757.1 and WP_110436125.1 and (WP_270478642.1 or WP_270479085.1) and WP_270383702.1 and WP_117555184.1 and WP_270477846.1 and WP_110435392.1 and WP_110436593.1 and WP_110435212.1 and WP_270476882.1 and WP_110435831.1 and WP_118479561.1 and WP_116704663.1 and WP_270478090.1 and WP_110436956.1 and WP_054326963.1 and WP_110435981.1 and WP_110435835.1 and WP_117489841.1 and WP_110435396.1 and WP_110435639.1 and WP_031472205.1 and WP_181967828.1 and WP_270477810.1 and WP_110435855.1 and WP_054326956.1 and WP_110435384.1 and WP_110435386.1 and WP_270478414.1 and WP_016147979.1 and WP_110436524.1 and WP_110436538.1 and WP_118478298.1 and WP_031472201.1 and WP_118478296.1 and WP_110435746.1 and WP_110435205.1 and WP_117489775.1 and WP_110435203.1) or WP_116704748.1.
- ATP + Phosphate <-> ADP + PPi in the cytosol. polyphosphate kinase (EC 2.7.4.1), encoded by WP_270477715.1.
- GDP-L-rhamnose + NADP <-> GDP-4-oxo-L-rhamnose + NADPH + H+ in the cytosol. dTDP-6-deoxy-L-mannose:NADP+ 4-oxidoreductase (EC 1.1.1.133), encoded by WP_118480617.1.
- N-Acetyl-D-glucosamine(anhydrous)N-Acetylmuramyl-tripeptide + H2O <-> L-alanine-D-glutamate-meso-2,6-diaminoheptanedioate + N-Acetyl-D-glucosamine(anhydrous)N-Acetylmuramic acid in the cytosol. N-Acetyl-D-glucosamine(anhydrous)N-Acetylmuramyl-tripeptide amidase, encoded by WP_270478871.1 or WP_118480541.1 or WP_118480043.1 or WP_270477339.1 or WP_270477366.1 or WP_270477816.1 or WP_118479301.1 or WP_270479033.1.
- 1,6-anhydrous-N-Acetylmuramyl-tripeptide + H2O <-> 1,6-anhydrous-N-Acetylmuramate + L-alanine-D-glutamate-meso-2,6-diaminoheptanedioate in the cytosol. anhydrous-N-Acetylmuramyl-tripeptide amidase, encoded by WP_270478871.1 or WP_118480541.1 or WP_118480043.1 or WP_270477339.1 or WP_270477366.1 or WP_270477816.1 or WP_118479301.1 or WP_270479033.1.
- 1,6-anhydrous-N-Acetylmuramyl-tetrapeptide + H2O <-> L-alanine-D-glutamate-meso-2,6-diaminoheptanedioate-D-alanine + 1,6-anhydrous-N-Acetylmuramate in the cytosol. anhydrous-N-Acetylmuramyl-tetrapeptide amidase, encoded by WP_270478871.1 or WP_118480541.1 or WP_118480043.1 or WP_270477339.1 or WP_270477366.1 or WP_270477816.1 or WP_118479301.1 or WP_270479033.1.
- N-Acetyl-D-glucosamine(anhydrous)N-Acetylmuramyl-tetrapeptide + H2O <-> L-alanine-D-glutamate-meso-2,6-diaminoheptanedioate-D-alanine + N-Acetyl-D-glucosamine(anhydrous)N-Acetylmuramic acid in the cytosol. N-Acetyl-D-glucosamine(anhydrous)N-Acetylmuramyl-tetrapeptide amidase, encoded by WP_270478871.1 or WP_118480541.1 or WP_118480043.1 or WP_270477339.1 or WP_270477366.1 or WP_270477816.1 or WP_118479301.1 or WP_270479033.1.
- 1,2-Diisohexadecanoyl-sn-glycerol + ATP -> ADP + 1,2-diisohexadecanoyl-sn-glycerol 3-phosphate in the cytosol. isohexadecanoyl-Diacylglycerol kinase (EC 2.7.1.107), encoded by WP_118285623.1.
- 2-Acyl-sn-glycero-3-phosphoglycerol tetradec-7-enoyl + H2O -> H+ + Glycerophosphoglycerol + tetradecenoate in the cytosol. Lysophospholipase L2 (2-acylglycerophosphoglycerol, n-C14:1) (EC 3.1.1.5), encoded by WP_118480148.1.
- 1,2-Diacyl-sn-glycerol dioctadecanoyl + ATP -> ADP + 1,2-dioctadecanoyl-sn-glycerol 3-phosphate in the cytosol. diacylglycerol kinase (n-C18:0) (EC 2.7.1.107), encoded by WP_118285623.1.
- D-Fructose + ATP -> ADP + H+ + D-fructose-6-phosphate in the cytosol. ATP:D-fructose 6-phosphotransferase (EC 2.7.1.1, 2.7.1.4), encoded by WP_118479679.1.
- D-glucose-6-phosphate <-> D-fructose-6-phosphate in the cytosol. D-glucose-6-phosphate aldose-ketose-isomerase (EC 5.3.1.9), encoded by WP_118478532.1.
- Octadecenoyl-ACP + H+ + 1-octadec-11-enoyl-sn-glycerol 3-phosphate -> ACP + 1,2-dioctadec-11-enoyl-sn-glycerol 3-phosphate in the cytosol. 1-octadec-7-enoyl-sn-glycerol 3-phosphate O-acyltransferase (n-C18:1) (EC 2.3.1.51), encoded by WP_118481268.1.
- 13-methyl-3-hydroxy-tetra-decanoyl-ACP <-> 13-methyl-trans-tetra-dec-2-enoyl-ACP + H2O in the cytosol. 13-methyl-3-hydroxy-tetra-decanoyl-ACP hydro-lyase (EC 4.2.1.0), encoded by WP_199667351.1.
- 1,2-Diisoheptadecanoyl-sn-glycerol + ATP <-> ADP + 1,2-diisoheptadecanoyl-sn-glycerol 3-phosphate in the cytosol. isoheptadecanoyl-Diacylglycerol kinase (EC 2.7.1.107), encoded by WP_118285623.1.
- CTP + 1,2-diisoheptadecanoyl-sn-glycerol 3-phosphate -> PPi + H+ + CDP-1,2-diisoheptadecanoylglycerol in the cytosol. isoheptadecanoyl-phosphatidate cytidylyltransferase (EC 2.7.7.41), encoded by WP_117491075.1.
- R-3-Hydroxyoctadecanoyl-acyl-carrierprotein- <-> trans-octadec-2-enoyl-[acyl-carrier protein] + H2O in the cytosol. 3-hydroxyacyl-[acyl-carrier-protein] dehydratase (n-C18:0) (EC 4.2.1.61), encoded by WP_199667351.1.
- hexadecanoyl-acp + Malonyl-acyl-carrierprotein- -> CO2 + ACP + 3-Oxooctodecanoyl-ACP in the cytosol. 3-Oxooctodecanoyl-ACP:malonyl-[acyl-carrier-protein] C-acyltransferase (decarboxylating) (EC 2.3.1.0), encoded by WP_118478632.1 or WP_118360849.1.
- 3-Oxooctodecanoyl-ACP + NADPH + H+ <-> 3-Hydroxyoctodecanoyl-ACP + NADP in the cytosol. 3-Hydroxyoctodecanoyl-ACP:NADP+ oxidoreductase (EC 1.1.1.0), encoded by WP_270478059.1.
- 3-Hydroxyoctodecanoyl-ACP <-> trans-Octodec-2-enoyl-ACP + H2O in the cytosol. trans-Octodec-2-enoyl-ACP hydro-lyase (EC 4.2.1.0), encoded by WP_199667351.1.
- Isopentadecanoyllipoteichoic acid (n=24), linked, unsubstituted + 24 UDP-N-acetylglucosamine <-> Isopentadecanoyllipoteichoic acid (n=24), linked, N-acetyl-D-glucosamine + 24 UDP in the cytosol. isopentadecanoyl-lipoteichoic acid synthesis (n=24), linked, N-acetylglucosamine substituted (EC 2.7.8.-), encoded by WP_117491700.1.
- Menaquinone 8 + L-Lactate -> Menaquinol 8 + Pyruvate in the cytosol. L-Lactate dehydrogenase (menaquinone) (EC 1.1.2.3), encoded by WP_270477831.1 or WP_118480583.1.
- 9-methyl-3-hydroxy-decanoyl-ACP <-> 9-methyl-trans-dec-2-enoyl-ACP + H2O in the cytosol. 9-methyl-3-hydroxy-decanoyl-ACP hydro-lyase (EC 4.2.1.0), encoded by WP_199667351.1.
- 2-Acyl-sn-glycero-3-phosphoethanolamine tetradec-7-enoyl + H2O -> H+ + Glycerophosphoethanolamine + tetradecenoate in the cytosol. Lysophospholipase L2 (2-acylglycerophosphoethanolamine, n-C14:1) (EC 3.1.1.5), encoded by WP_118480148.1.
- fa1 + ATP + CoA -> PPi + AMP + fa1coa in the cytosol. FACOAL140(ISO) (EC 6.2.1.3), encoded by WP_270477556.1 or WP_199667359.1.
- fa1coa + 1-isotetradecanoyl-sn-glycerol 3-phosphate -> CoA + H+ + 1,2-diisotetradecanoyl-sn-glycerol 3-phosphate in the cytosol. isotetradecanoyl-1-acylglycerol-3-phosphate O-acyltransferase (EC 2.3.1.51), encoded by WP_118481268.1.
- 1,2-diisotetradecanoyl-sn-glycerol 3-phosphate + CTP -> CDP-1,2-diisotetradecanoylglycerol + PPi + H+ in the cytosol. isotetradecanoyl-phosphatidate cytidylyltransferase (EC 2.7.7.41), encoded by WP_117491075.1.
- 1,2-Diisotetradecanoyl-sn-glycerol + ATP <-> ADP + 1,2-diisotetradecanoyl-sn-glycerol 3-phosphate in the cytosol. isotetradecanoyl-Diacylglycerol kinase (EC 2.7.1.107), encoded by WP_118285623.1.
- Octadecanoyl-ACP + 2 H+ + 1-octadecanoyl-sn-glycerol 3-phosphate -> ACP + 1,2-dioctadecanoyl-sn-glycerol 3-phosphate in the cytosol. 1-octadecanoyl-sn-glycerol 3-phosphate O-acyltransferase (n-C18:0) (EC 2.3.1.51), encoded by WP_118481268.1.
- Glycolate + Ubiquinone-8 <-> Glyoxalate + Ubiquinol-8 in the cytosol. Glycolate oxidase, encoded by WP_243022928.1.
- NH3 + Glyoxalate -> H2O + Iminoglycine in the cytosol. RXN-13329, no gene assigned.
- Isopentenyldiphosphate + pendp -> PPi + H+ + all-trans-Hexaprenyl diphosphate in the cytosol. PPTT (EC 2.5.1.-, 2.5.1.33), encoded by WP_118479424.1.
- Isopentenyldiphosphate + all-trans-Hexaprenyl diphosphate -> all-trans-Heptaprenyl diphosphate + PPi + H+ in the cytosol. trans-hexaprenyltranstransferase (EC 2.5.1.-, 2.5.1.30), encoded by WP_118479424.1.
- Isopentenyldiphosphate + all-trans-Heptaprenyl diphosphate -> Farnesylfarnesylgeraniol + PPi + H+ in the cytosol. rxn12008 (EC 2.5.1.-), no gene assigned.
- fa11 + ATP + CoA -> PPi + AMP + fa11coa in the cytosol. FACOAL170(ISO) (EC 6.2.1.3), encoded by WP_270477556.1 or WP_199667359.1.
- fa11coa + 1-isoheptadecanoyl-sn-glycerol 3-phosphate -> 1,2-diisoheptadecanoyl-sn-glycerol 3-phosphate + CoA + H+ in the cytosol. isoheptadecanoyl-1-acylglycerol-3-phosphate O-acyltransferase (EC 2.3.1.51), encoded by WP_118481268.1.
- H2O + H+ + L-2-Lysophosphatidylethanolamine -> Glycerophosphoethanolamine + ocdca in the cytosol. Lysophospholipase L1 (2-acylglycerophosphoethanolamine, n-C18:0) (periplasm) (EC 3.1.1.5), encoded by WP_118480148.1.
- fa3 + ATP + CoA -> PPi + AMP + fa3coa in the cytosol. FACOAL150(ISO) (EC 6.2.1.3), encoded by WP_270477556.1 or WP_199667359.1.
- fa3coa + 1-isopentadecanoyl-sn-glycerol 3-phosphate -> CoA + H+ + 1,2-diisopentadecanoyl-sn-glycerol 3-phosphate in the cytosol. isopentadecanoyl-1-acylglycerol-3-phosphate O-acyltransferase (EC 2.3.1.51), encoded by WP_118481268.1.
- Glycolate + Menaquinone 8 -> Glyoxalate + Menaquinol 8 in the cytosol. Glycolate oxidase, encoded by WP_243022928.1.
- Isohexadecanoyllipoteichoic acid (n=24), linked, unsubstituted + 24 UDP-N-acetylglucosamine <-> Isohexadecanoyllipoteichoic acid (n=24), linked, N-acetyl-D-glucosamine + 24 UDP in the cytosol. isohexadecanoyl-lipoteichoic acid synthesis (n=24), linked, N-acetylglucosamine substituted (EC 2.7.8.-), encoded by WP_117491700.1.
- 2-tetradec-7-enoyl-sn-glycerol 3-phosphate + H2O -> 2 H+ + Glycerol-3-phosphate + tetradecenoate in the cytosol. Lysophospholipase L2 (2-acylglycerophosphotidate, n-C14:1) (EC 3.1.1.5), encoded by WP_118480148.1.
- three disacharide linked murein units (tetrapeptide crosslinked tetrapeptide (A2pm->D-ala) & tetrapeptide corsslinked tetrapeptide (A2pm->D-ala)) (middle of chain) + H2O <-> three disacharide linked murein units (tetrapeptide crosslinked tetrapeptide (A2pm->D-ala), one uncrosslinked tetrapaptide) (middle of chain) in the cytosol. murein D,D-endopeptidase (murein4px4px4p) (periplasm), encoded by WP_118479154.1 or WP_270478155.1 or WP_147356921.1 or WP_270478589.1 or WP_118478906.1.
- H+ + Myristoyl-CoA + 1-tetradecanoyl-sn-glycerol 3-phosphate -> CoA + 1,2-ditetradecanoyl-sn-glycerol 3-phosphate in the cytosol. myristoyl-1-acylglycerol-3-phosphate O-acyltransferase (EC 2.3.1.51), encoded by WP_118481268.1.
- 1,2-Diacyl-sn-glycerol didodecanoyl + ATP -> ADP + 1,2-didodecanoyl-sn-glycerol 3-phosphate in the cytosol. diacylglycerol kinase (n-C12:0) (EC 2.7.1.107), encoded by WP_118285623.1.
- ATP + NH3 + Undecaprenyl-diphospho-N-acetylmuramoyl--N-acetylglucosamine-L-ala-D-glu-meso-2-6-diaminopimeloyl-D-ala-D-ala -> Undecaprenyl-diphospho-N-acetylmuramoyl-(N-acetylglucosamine)-L-alanyl-D-glutaminyl-meso-2,6-diaminopimeloyl-D-alanyl-D-alanine + ADP + Phosphate + H+ in the cytosol. Undecaprenyl-diphospho-N-acetylmuramoyl-(N-acetylglucosamine)- (EC 6.3.1.2), encoded by WP_118478894.1.
- Phosphate + Maltohexaose <-> Glucose-1-phosphate + Maltopentaose in the cytosol. Maltodextrin phosphorylase (maltohexaose), encoded by WP_270477256.1.
- Maltopentaose + Phosphate <-> Glucose-1-phosphate + Maltotetraose in the cytosol. Maltodextrin phosphorylase (maltopentaose), encoded by WP_270477256.1.
- Phosphate + Glycogen <-> Glucose-1-phosphate + glycogen(n-1) in the cytosol. 1,4-alpha-glucan-branching enzyme, encoded by WP_270477256.1.
- glycogen(n-1) + ADPglucose <-> Glycogen + ADP in the cytosol. glycogen synthase (ADPGlc) (EC 2.4.1.21), encoded by WP_118478118.1.
- (R)-3-hydroxy-cis-myristol-7-eoyl-[acyl-carrier protein] <-> trans-3-cis-7-myristoleoyl-[acyl-carrier protein] + H2O in the cytosol. 3-hydroxyacyl-[acyl-carrier-protein] dehydratase (n-C14:1) (EC 4.2.1.61), encoded by WP_199667351.1.
- Acetamide + H2O -> NH3 + Acetate in the cytosol. Acetamide amidohydrolase (EC 3.5.1.4), encoded by WP_270477334.1.
- Myristoyllipoteichoic acid (n=24), linked, unsubstituted + 24 UDP-N-acetylglucosamine <-> Myristoyllipoteichoic acid (n=24), linked, N-acetyl-D-glucosamine + 24 UDP in the cytosol. myristoyl-lipoteichoic acid synthesis (n=24), linked, N-acetylglucosamine substituted (EC 2.7.8.-), encoded by WP_117491700.1.
- H2O + NAD + AIR <-> NADH + 2 Formate + 4 H+ + 4-Amino-5-phosphomethyl-2-methylpyrimidine in the cytosol. 4-amino-2-methyl-5-phosphomethylpyrimidine synthetase, encoded by WP_270477251.1.
- S-Adenosyl-L-methionine + 2 H+ + Cobalt-precorrin 2 <-> S-Adenosyl-homocysteine + Cobalt-precorrin 3 in the cytosol. Cobalt-precorrin-2 C(20)-methyltransferase (EC 2.1.1.151), encoded by WP_270478740.1.
- Isotetradecanoyllipoteichoic acid (n=24), linked, unsubstituted + 24 UDP-N-acetylglucosamine <-> Isotetradecanoyllipoteichoic acid (n=24), linked, N-acetyl-D-glucosamine + 24 UDP in the cytosol. isotetradecanoyl-lipoteichoic acid synthesis (n=24), linked, N-acetylglucosamine substituted (EC 2.7.8.-), encoded by WP_117491700.1.
- ATP + PPi + H+ <-> ADP + Triphosphate in the cytosol. polyphosphate kinase (EC 2.7.4.1), encoded by WP_270477715.1.
- AMP + Triphosphate <-> ADP + PPi in the cytosol. adenylate kinase (Inorganic triphosphate), encoded by WP_270477203.1.
- Reduced-Flavoproteins + 2 Cbi(II) + 2 ATP <-> Oxidized-Flavoproteins + 3 H+ + 2 Triphosphate + 2 Adenosyl cobinamide in the cytosol. rxn42230_c0 (EC 2.5.1.17), encoded by WP_195386226.1.
- H2O + TTP -> dTMP + PPi + 2 H+ in the cytosol. Nucleoside triphosphate pyrophosphorylase (dttp) (EC 3.6.1.-), encoded by WP_270477775.1.
- 1,2-Diacyl-sn-glycerol ditetradecanoyl + ATP -> ADP + 1,2-ditetradecanoyl-sn-glycerol 3-phosphate in the cytosol. diacylglycerol kinase (n-C14:0) (EC 2.7.1.107), encoded by WP_118285623.1.
- 2-Oxobutyrate + 2-Hydroxyethyl-ThPP <-> TPP + 2-Aceto-2-hydroxybutanoate in the cytosol. (S)-2-Aceto-2-hydroxybutanoate pyruvate-lyase (carboxylating) (EC 2.2.1.6), encoded by WP_117487865.1 and WP_270478399.1.
- 1,2-Diacyl-sn-glycerol dihexadec-9-enoyl + ATP -> ADP + 1,2-dihexadec-9-enoyl-sn-glycerol 3-phosphate in the cytosol. diacylglycerol kinase (n-C16:1) (EC 2.7.1.107), encoded by WP_118285623.1.
- 5-Hydroxyisourate + H2O -> CO2 + H+ + (R)-Allantoin in the cytosol. rxn04132, no gene assigned.
- H2O + 5-Hydroxyisourate -> Allantoin + CO2 + H+ in the cytosol. rxn04133, no gene assigned.
- Succinylbenzoyl-CoA -> CoA + 1-4-Dihydroxy-2-naphthoate in the cytosol. O-Succinylbenzoyl-CoA 1,4-dihydroxy-2-naphthoate-lyase (EC 4.1.3.36), no gene assigned.
- 30 UDP-glucose + 30 UDP-N-acetyl-D-galactosamine + H2O -> 30 UDP + 30 H+ + 30 UMP + tcam in the cytosol. TECA4S, no gene assigned.
- UDP-glucose + 1,2-Diacyl-sn-glycerol dioctadecanoyl -> Monoglucosyl-1,2 distearoylglycerol + UDP in the cytosol. stearoyl-UDP-glucosyltransferase (monoglucosyl), no gene assigned.
- UDP-glucose + Monoglucosyl-1,2 distearoylglycerol -> UDP + Diglucosyl-1,2 distearoylglycerol in the cytosol. stearoyl-UDP-glucosyltransferase (diglucosyl), no gene assigned.
- 24 CDPglycerol + Diglucosyl-1,2 distearoylglycerol -> 24 CMP + 24 H+ + Stearoyllipoteichoic acid (n=24), linked, unsubstituted in the cytosol. stearoyl-lipoteichoic acid synthesis (n=24), linked, unsubstituted (EC 2.7.8.12), no gene assigned.
- Stearoyllipoteichoic acid (n=24), linked, unsubstituted + 24 UDP-N-acetylglucosamine <-> Stearoyllipoteichoic acid (n=24), linked, N-acetyl-D-glucosamine + 24 UDP in the cytosol. stearoyl-lipoteichoic acid synthesis (n=24), linked, N-acetylglucosamine substituted (EC 2.7.8.-), encoded by WP_117491700.1.
- 24 UDP-glucose + Stearoyllipoteichoic acid (n=24), linked, unsubstituted -> 24 UDP + Stearoyllipoteichoic acid (n=24), linked, glucose substituted in the cytosol. stearoyl-lipoteichoic acid synthesis (n=24), linked, glucose substituted (EC 2.4.1.52), no gene assigned.
- H2O + Adenosine 3-5-bisphosphate -> Phosphate + AMP in the cytosol. Adenosine 3',5'-bisphosphate 3'-phosphohydrolase (EC 3.1.3.7), no gene assigned.
- 45 CDPglycerol + N-Acetyl-beta-D-mannosaminyl-1,4-N-acetyl-D- glucosaminyldiphosphoundecaprenol -> 45 CMP + 45 H+ + Prenol-45n teichoic acid in the cytosol. CDP-glycerol:poly(glycerophosphate) glycerophosphotransferase (EC 2.7.8.12), no gene assigned.
- Prenol-45n teichoic acid + 45 UDP-glucose -> 45 UDP + Prenol-45n teichoic acid-glucose substituted in the cytosol. Poly(glycerol-phosphate) alpha-glucosyltransferase (EC 2.4.1.52), no gene assigned.
- H2O + (2R)-2-azaniumyl-4-{[(2R)-2-azaniumyl-2-carboxylatoethyl]sulfanyl}butanoate -> L-Cysteine + L-Homoserine in the cytosol. CYSTATHIONASE-RXN, no gene assigned.
- H2O + AIR -> 2 Formate + 4 H+ + 4-Amino-5-phosphomethyl-2-methylpyrimidine in the cytosol. 4-amino-2-methyl-5-phosphomethylpyrimidine synthetase, no gene assigned.
- Chlorophyll b + NADP -> 7(1)-Hydroxychlorophyll a + NADPH + O2 in the cytosol. RXN-7678, no gene assigned.
- H2S2O3 + O-Acetyl-L-serine + trdrd -> Acetate + Sulfite + H+ + L-Cysteine + trdox in the cytosol. O3-acetyl-L-serine:thiosulfate 2-amino-2-carboxyethyltransferase (reducing, L-cysteine-forming) (EC 2.5.1.47, 2.5.1.49), encoded by WP_270477619.1.
- Peptide-L-methionine + H2O + trdox <-> Peptide-L-methionine (R)-S-oxide + trdrd in the cytosol. peptide-methionine:thioredoxin-disulfide S-oxidoreductase (EC 1.8.4.12), encoded by WP_270478913.1.
- H2CO3 + Holo-[carboxylase] + ATP -> Carboxybiotin-carboxyl-carrier protein + ADP + Phosphate + H+ in the cytosol. biotin-carboxyl-carrier-protein:carbon-dioxide ligase (ADP-forming) (EC 6.3.4.14), encoded by WP_118478370.1 and WP_158575201.1 and WP_117488862.1.
- Acetyl-CoA + Carboxybiotin-carboxyl-carrier protein -> Malonyl-CoA + Holo-[carboxylase] in the cytosol. Acetyl-CoA:carbon-dioxide ligase (ADP-forming) (EC 6.4.1.2), encoded by WP_270478149.1 and WP_110435153.1.
- 2-Demethylmenaquinone 8 + Glycolate -> 2-Demethylmenaquinol 8 + Glyoxalate in the cytosol. Glycolate oxidase, encoded by WP_243022928.1.
- Fumarate + 2-Demethylmenaquinol 8 -> Succinate + 2-Demethylmenaquinone 8 in the cytosol. fumarate reductase (EC 1.3.99.1), no gene assigned.